One subsystem of modelseedpy_model_04 (C-CoMP-STC/GEM-mit1002), a genome-scale metabolic model of an organism or community that the file does not name: 3 reactions and 3 genes.
The model file names no subsystems; reactions are grouped by the subsystem or pathway that their identifiers have in BiGG, VMH, KEGG or MetaCyc, so a group may be only a fragment of its pathway.

1. alanine racemase, EC 5.1.1.1
   L-Alanine <-> D-Alanine  (cytosol)
   Genes: 527

2. D-Alanine:2-oxoglutarate aminotransferase, EC 2.6.1.21
   2-Oxoglutarate + D-Alanine <-> Pyruvate + D-Glutamate  (cytosol)
   Genes: 2211

3. D-AlanineD-Alanine ligase (ADP-forming), EC 6.3.2.4
   ATP + 2 D-Alanine -> ADP + Phosphate + H+ + Ala-Ala  (cytosol)
   Genes: 2920

Subsystem: D-Alanine metabolism